SRR9275513.asm1 (Gibbons-Lab/2021_microbiome_course_data): Fructose and mannose metabolism
Organism: an organism or community that the file does not name
6 reactions and 6 genes.
The model file names no subsystems; reactions are grouped by the subsystem or pathway that their identifiers have in BiGG, VMH, KEGG or MetaCyc, so a group may be only a fragment of its pathway.

1. A6PAG
   ATP + D-Galactose → ADP + D-Galactose 6-phosphate + H+  (cytosol)

2. A6PAG2
   ATP + Beta D-Galactose → ADP + D-Galactose 6-phosphate + H+  (cytosol)

3. ABFPT2
   ATP + Beta-D-fructose → ADP + D-Fructose 6-phosphate + H+  (cytosol)

4. D Fructose 1 phosphate D glyceraldehyde 3 phosphate lyase (FBA2), EC 4.1.2.13
   D-Fructose 1-phosphate ⇌ Dihydroxyacetone phosphate + D-Glyceraldehyde  (cytosol)
   Genes: k141_138_3

5. Mannose 1 phosphate guanylyltransferase (MAN1PT), EC 2.7.7.13
   GTP + H+ + D-Mannose 1-phosphate → GDP-D-mannose + Diphosphate  (cytosol)
   Genes: k141_51_32 or k141_67_31

6. D sorbitol dehydrogenase  D fructose producing (SBTD_D2), EC 1.1.1.14, 1.1.1.15
   NAD+ + D-Sorbitol → D-Fructose + H+ + NADH  (cytosol)
   Genes: k141_161_14 or k141_164_11 or k141_51_130

Genes: k141_138_3, k141_51_32, k141_67_31, k141_161_14, k141_164_11, k141_51_130